One subsystem of Faecimonas_gallistercoris_corn_gapFilled_adapted (ParkinsonLab/Chicken_microbiome), a genome-scale metabolic model of an organism or community that the file does not name: 3 reactions and 1 gene.

1. Deoxyguanosine:orthophosphate ribosyltransferase, EC 2.4.2.2, 2.4.2.4
   Phosphate + Deoxyguanosine <=> deoxyribose-1-phosphate + Guanine  (cytosol)
   Genes: k141_353_3264_4442

2. deoxyuridine:orthophosphate 2-deoxy-D-ribosyltransferase, EC 2.4.2.2, 2.4.2.4
   Phosphate + Deoxyuridine <=> Uracil + deoxyribose-1-phosphate  (cytosol)
   Genes: k141_353_3264_4442

3. Deoxyinosine:orthophosphate ribosyltransferase, EC 2.4.2.2, 2.4.2.4
   Phosphate + Deoxyinosine <=> deoxyribose-1-phosphate + HYXN  (cytosol)
   Genes: k141_353_3264_4442

Subsystem: salinosporamide A biosynthesis